One subsystem of Lactobacillus delbrueckii ZN7a-9 (Tjmoutinho/Lactobacillus), a genome-scale metabolic model of Lactobacillus delbrueckii: 14 reactions and 9 genes.
The model file names no subsystems; reactions are grouped by the subsystem or pathway that their identifiers have in BiGG, VMH, KEGG or MetaCyc, so a group may be only a fragment of its pathway.

reaction | equation | compartment | EC | gene rule | PMID
ATP:L-glutamate 5-phosphotransferase | ATP + L-Glutamate <-> ADP + L-Glutamyl 5-phosphate | cytosol | 2.7.2.11 | 1217420_._3_._peg_._362 | -
L-glutamate-5-semialdehyde:NADP+ 5-oxidoreductase (phosphorylating) | NADPH + H+ + L-Glutamyl 5-phosphate -> NADP + Phosphate + L-Glutamate5-semialdehyde | cytosol | 1.2.1.41 | 1217420_._3_._peg_._363 | -
L-glutamate 5-semialdehyde dehydratase (spontaneous) | L-Glutamate5-semialdehyde -> H2O + H+ + 1-Pyrroline-5-carboxylate | cytosol | - | - | -
L-Proline:NADP+ 5-oxidoreductase | NADP + L-Proline <-> NADPH + 2 H+ + 1-Pyrroline-5-carboxylate | cytosol | 1.5.1.2 | 1217420_._3_._peg_._364 | -
L-Proline:NAD+ 5-oxidoreductase | NAD + L-Proline <-> NADH + 2 H+ + 1-Pyrroline-5-carboxylate | cytosol | 1.5.1.2 | 1217420_._3_._peg_._364 | -
L-Ornithine:2-oxo-acid aminotransferase | L-Glutamate + L-Glutamate5-semialdehyde -> 2-Oxoglutarate + Ornithine | cytosol | 2.6.1.13 | - | -
L-ornithine carboxy-lyase (putrescine-forming) | Ornithine + H+ -> CO2 + Putrescine | cytosol | 4.1.1.17 | 1217420_._3_._peg_._497 or 1217420_._3_._peg_._1582 | -
Carbamoyl-phosphate:L-ornithine carbamoyltransferase | Ornithine + Carbamoylphosphate -> Phosphate + H+ + Citrulline | cytosol | 2.1.3.3 | 1217420_._3_._peg_._859 | -
Creatinine iminohydrolase | H2O + H+ + Creatinine <-> NH3 + N-Methylhydantoin | cytosol | 3.5.4.1, 3.5.4.21 | 1217420_._3_._peg_._1 | -
gamma-glutamyl-gamma aminobutyric acid dehydrogenase | H2O + NADP + gamma-glutamyl-gamma-butyraldehyde -> NADPH + 2 H+ + gamma-Glutamyl-GABA | cytosol | 1.2.1.- | 1217420_._3_._peg_._171 | -
L-Arginine iminohydrolase | H2O + L-Arginine -> NH3 + Citrulline | cytosol | 3.5.3.6 | 1217420_._3_._peg_._861 or 1217420_._3_._peg_._861 | -
4-aminobutanal:NAD+ 1-oxidoreductase | H2O + NAD + 4-Aminobutanal -> NADH + 2 H+ + GABA | cytosol | 1.2.1.-, 1.2.1.19, 1.2.1.3 | 1217420_._3_._peg_._171 | -
rxn05126 | H2O + NAD + gamma-glutamyl-gamma-butyraldehyde -> NADH + 2 H+ + gamma-Glutamyl-GABA | cytosol | 1.2.1.- | 1217420_._3_._peg_._171 | -
N2-succinyl-L-arginine iminohydrolase (decarboxylating) | 2 H2O + 2 H+ + N2-Succinyl-L-arginine -> CO2 + 2 NH3 + N2-Succinyl-L-ornithine | cytosol | 2.6.1.69, 3.5.3.23 | 1217420_._3_._peg_._861 | -

Genes: 1217420_._3_._peg_._362, 1217420_._3_._peg_._1, 1217420_._3_._peg_._497, 1217420_._3_._peg_._1582, 1217420_._3_._peg_._171, 1217420_._3_._peg_._861, 1217420_._3_._peg_._364, 1217420_._3_._peg_._363, 1217420_._3_._peg_._859

Subsystem: Arginine and proline metabolism